Nucleotide metabolism - Celerinatantimonas diazotrophica
KEGG pathway cdiz01232
Organism: Celerinatantimonas diazotrophica (Prokaryotes > Bacteria > other Gammaproteobacteria > Celerinatantimonas)
The steps and any description are KEGG's general ones. This genome's genes are matched to them by orthology.
Class: Pathway map

## Deoxyribonucleotide biosynthesis, ADP/GDP/CDP/UDP => dATP/dGTP/dCTP/dUTP (module M00053, complete in this genome)
Step 1: ADP => dADP. dADP + Thioredoxin disulfide + H2O <=> Thioredoxin + ADP (R02017, EC 1.17.4.1). Catalysed by ribonucleoside-diphosphate reductase alpha chain: nrdA (CEDIAZO_01296); ribonucleoside-diphosphate reductase beta chain: nrdB (CEDIAZO_01295).
Step 2: dADP <=> dATP. ATP + dADP <=> ADP + dATP (R01137, EC 2.7.4.6). Catalysed by nucleoside-diphosphate kinase: ndk (CEDIAZO_01236).
Step 3: New starting compound: GDP => dGDP. dGDP + Thioredoxin disulfide + H2O <=> GDP + Thioredoxin (R02019, EC 1.17.4.1). Catalysed by ribonucleoside-diphosphate reductase alpha chain: nrdA; ribonucleoside-diphosphate reductase beta chain: nrdB.
Step 4: dGDP <=> dGTP. ATP + dGDP <=> ADP + dGTP (R01857, EC 2.7.4.6). Catalysed by nucleoside-diphosphate kinase: ndk.
Step 5: New starting compound: CDP => dCDP. dCDP + Thioredoxin disulfide + H2O <=> Thioredoxin + CDP (R02024, EC 1.17.4.1). Catalysed by ribonucleoside-diphosphate reductase alpha chain: nrdA; ribonucleoside-diphosphate reductase beta chain: nrdB.
Step 6: dCDP <=> dCTP. ATP + dCDP <=> ADP + dCTP (R02326, EC 2.7.4.6). Catalysed by nucleoside-diphosphate kinase: ndk.
Step 7: New starting compound: UDP <=> dUDP. dUDP + Thioredoxin disulfide + H2O <=> Thioredoxin + UDP (R02018, EC 1.17.4.1). Catalysed by ribonucleoside-diphosphate reductase alpha chain: nrdA; ribonucleoside-diphosphate reductase beta chain: nrdB.
Step 8: dUDP <=> dUTP. ATP + dUDP <=> ADP + dUTP (R02331, EC 2.7.4.6). Catalysed by nucleoside-diphosphate kinase: ndk.

## Pyrimidine deoxyribonucleotide biosynthesis, UDP => dTTP (module M00938, complete in this genome)
Step 1: UDP <=> dUDP. Reaction R02018 (nrdA, nrdB), as in step 7 of module M00053.
Step 2: dUDP <=> dUTP. Reaction R02331 (ndk), as in step 8 of module M00053.
Step 3: dUTP => dUMP. dUTP + H2O <=> dUMP + Diphosphate (R02100, EC 3.6.1.23). Catalysed by dUTP diphosphatase: dut (CEDIAZO_00357).
Step 4: dUMP => dTMP. dUMP + 5,10-Methylenetetrahydrofolate <=> Dihydrofolate + dTMP (R02101, EC 2.1.1.45). Catalysed by thymidylate synthase: thyA (CEDIAZO_00927).
Step 5: dTMP => dTDP. ATP + dTMP <=> ADP + dTDP (R02094, EC 2.7.4.9). Catalysed by dTMP kinase: tmk (CEDIAZO_01893).
Step 6: dTDP <=> dTTP. ATP + dTDP <=> ADP + dTTP (R02093, EC 2.7.4.6). Catalysed by nucleoside-diphosphate kinase: ndk.

## Guanine ribonucleotide biosynthesis, IMP => GDP,GTP (module M00050, complete in this genome)
Step 1: IMP => Xanthosine 5'-phosphate. IMP + NAD+ + H2O <=> Xanthosine 5'-phosphate + NADH + H+ (R01130, EC 1.1.1.205). Catalysed by IMP dehydrogenase: guaB (CEDIAZO_02639).
Step 2: Xanthosine 5'-phosphate => GMP. ATP + Xanthosine 5'-phosphate + Ammonia <=> AMP + Diphosphate + GMP (R01230, EC 6.3.5.2). Catalysed by GMP synthase (glutamine-hydrolysing): guaA (CEDIAZO_02638). Alternatively: ATP + Xanthosine 5'-phosphate + L-Glutamine + H2O <=> AMP + Diphosphate + GMP + L-Glutamate (R01231, EC 6.3.5.2). Catalysed by GMP synthase (glutamine-hydrolysing): guaA.
Step 3: GMP <=> GDP. ATP + GMP <=> ADP + GDP (R00332, EC 2.7.4.8). Catalysed by guanylate kinase: gmk (CEDIAZO_00240).
Step 4: GDP <=> GTP. ATP + GDP <=> ADP + GTP (R00330, EC 2.7.4.6). Catalysed by nucleoside-diphosphate kinase: ndk.

## Pyrimidine ribonucleotide biosynthesis, UMP => UDP/UTP,CDP/CTP (module M00052, complete in this genome)
Step 1: UMP <=> UDP. ATP + UMP <=> ADP + UDP (R00158, EC 2.7.4.22). Catalysed by uridylate kinase: pyrH (CEDIAZO_01197).
Step 2: UDP <=> UTP. ATP + UDP <=> ADP + UTP (R00156, EC 2.7.4.6). Catalysed by nucleoside-diphosphate kinase: ndk.
Step 3: UTP => CTP. ATP + UTP + Ammonia <=> ADP + Orthophosphate + CTP (R00571, EC 6.3.4.2). Catalysed by CTP synthase: pyrG_1 (CEDIAZO_01107). Alternatively: ATP + UTP + L-Glutamine + H2O <=> ADP + Orthophosphate + CTP + L-Glutamate (R00573, EC 6.3.4.2). Catalysed by CTP synthase: pyrG_1.
Step 4: CTP <=> CDP. ATP + CDP <=> ADP + CTP (R00570, EC 2.7.4.6). Catalysed by nucleoside-diphosphate kinase: ndk.

## Adenine ribonucleotide biosynthesis, IMP => ADP,ATP (module M00049, complete in this genome)
Step 1: IMP => N6-(1,2-Dicarboxyethyl)-AMP. GTP + IMP + L-Aspartate <=> GDP + Orthophosphate + N6-(1,2-Dicarboxyethyl)-AMP (R01135, EC 6.3.4.4). Catalysed by adenylosuccinate synthase: purA (CEDIAZO_03169).
Step 2: N6-(1,2-Dicarboxyethyl)-AMP => AMP. N6-(1,2-Dicarboxyethyl)-AMP <=> Fumarate + AMP (R01083, EC 4.3.2.2). Catalysed by adenylosuccinate lyase: purB (CEDIAZO_01711).
Step 3: AMP <=> ADP. ATP + AMP <=> 2 ADP (R00127, EC 2.7.4.3). Catalysed by adenylate kinase: adk (CEDIAZO_01614).
Step 4: ADP <=> ATP. ATP + NDP <=> ADP + Nucleoside triphosphate (R00331, EC 2.7.4.6). Catalysed by nucleoside-diphosphate kinase: ndk.

## Adenine ribonucleotide degradation, AMP => Urate (module M00958, partly present)
Step 1: AMP => IMP. Reaction R00181. No gene is listed for this step.
Step 2: IMP => Inosine. IMP + H2O <=> Inosine + Orthophosphate (R01126, EC 3.1.3.5). Catalysed by 5'/3'-nucleotidase: surE (CEDIAZO_01113).
Step 3: From the substrate of step 1: AMP => Adenosine. AMP + H2O <=> Adenosine + Orthophosphate (R00183, EC 3.1.3.5). Catalysed by 5'/3'-nucleotidase: surE.
Step 4: Adenosine => Inosine. Adenosine + H2O <=> Inosine + Ammonia (R01560, EC 3.5.4.4). Catalysed by adenosine deaminase: add (CEDIAZO_01032); purine-nucleoside/S-methyl-5'-thioadenosine phosphorylase / adenosine deaminase: yfiH (CEDIAZO_00947).
Step 5: Inosine <=> Hypoxanthine. Inosine + Orthophosphate <=> Hypoxanthine + alpha-D-Ribose 1-phosphate (R01863, EC 2.4.2.1). Catalysed by purine-nucleoside phosphorylase: deoD (CEDIAZO_01035), deoD3 (CEDIAZO_03020); purine-nucleoside/S-methyl-5'-thioadenosine phosphorylase / adenosine deaminase: yfiH.
Step 6: Hypoxanthine => Xanthine. Reaction R01768 or R01769. No gene is listed for this step.
Step 7: Xanthine => Urate. Reaction R02103 or R02107. No gene is listed for this step.

## Guanine ribonucleotide degradation, GMP => Urate (module M00959, partly present)
Step 1: GMP => Guanosine. GMP + H2O <=> Guanosine + Orthophosphate (R01227, EC 3.1.3.5). Catalysed by 5'/3'-nucleotidase: surE.
Step 2: Guanosine <=> Guanine. Guanosine + Orthophosphate <=> Guanine + alpha-D-Ribose 1-phosphate (R02147, EC 2.4.2.1). Catalysed by purine-nucleoside phosphorylase: deoD, deoD3; purine-nucleoside/S-methyl-5'-thioadenosine phosphorylase / adenosine deaminase: yfiH.
Step 3: Guanine => Xanthine. Reaction R01676. No gene is listed for this step.
Step 4: Xanthine => Urate. Reaction R02103 or R02107. No gene is listed for this step.

## Further reactions
* AMP => Adenine. AMP + H2O <=> Adenine + D-Ribose 5-phosphate (R00182, EC 3.2.2.4). Catalysed by pyrimidine/purine-5'-nucleotide nucleosidase: ppnN (CEDIAZO_01179).
* Adenine <=> AMP. AMP + Diphosphate <=> Adenine + 5-Phospho-alpha-D-ribose 1-diphosphate (R00190, EC 2.4.2.7). Catalysed by adenine phosphoribosyltransferase: apt (CEDIAZO_01735).
* Adenine => Hypoxanthine. Adenine + H2O <=> Hypoxanthine + Ammonia (R01244, EC 3.5.4.2). Catalysed by adenine deaminase: CEDIAZO_03061.
* Hypoxanthine => IMP. IMP + Diphosphate <=> Hypoxanthine + 5-Phospho-alpha-D-ribose 1-diphosphate (R01132, EC 2.4.2.8). Catalysed by hypoxanthine phosphoribosyltransferase: hpt_1 (CEDIAZO_00790), hpt_2 (CEDIAZO_01089).
* GMP => IMP. IMP + Ammonia + NADP+ <=> GMP + NADPH + H+ (R01134, EC 1.7.1.7). Catalysed by GMP reductase: guaC (CEDIAZO_01562).
* dGTP => Deoxyguanosine. dGTP + H2O <=> Deoxyguanosine + Triphosphate (R01856, EC 3.1.5.1). Catalysed by dGTPase: dgt (CEDIAZO_02230), CEDIAZO_02327.
* dGMP => Deoxyguanosine. dGMP + H2O <=> Deoxyguanosine + Orthophosphate (R01968, EC 3.1.3.5, 3.1.3.89). Catalysed by 5'/3'-nucleotidase: surE; 5'-deoxynucleotidase: yfbR (CEDIAZO_01289).
* Deoxyguanosine <=> Guanine. Deoxyguanosine + Orthophosphate <=> Guanine + 2-Deoxy-D-ribose 1-phosphate (R01969, EC 2.4.2.1). Catalysed by purine-nucleoside phosphorylase: deoD, deoD3.
* Guanine => GMP. GMP + Diphosphate <=> Guanine + 5-Phospho-alpha-D-ribose 1-diphosphate (R01229, EC 2.4.2.22, 2.4.2.8). Catalysed by hypoxanthine phosphoribosyltransferase: hpt_1, hpt_2; xanthine phosphoribosyltransferase: gpt (CEDIAZO_02463).
* dGMP <=> dGDP. ATP + dGMP <=> ADP + dGDP (R02090, EC 2.7.4.8). Catalysed by guanylate kinase: gmk.
* CMP => Cytosine. CMP + H2O <=> Cytosine + D-Ribose 5-phosphate (R00510, EC 3.2.2.10). Catalysed by pyrimidine/purine-5'-nucleotide nucleosidase: ppnN.
* Uracil => UMP. UMP + Diphosphate <=> Uracil + 5-Phospho-alpha-D-ribose 1-diphosphate (R00966, EC 2.4.2.9). Catalysed by uracil phosphoribosyltransferase: upp (CEDIAZO_02524).
* UMP => Uridine. UMP + H2O <=> Uridine + Orthophosphate (R00963, EC 3.1.3.5). Catalysed by 5'/3'-nucleotidase: surE.
* Uridine => UMP. ATP + Uridine <=> ADP + UMP (R00964, EC 2.7.1.48). Catalysed by uridine kinase: udk (CEDIAZO_01819).
* UMP => Uracil. UMP + H2O <=> Uracil + D-Ribose 5-phosphate (R12955, EC 3.2.2.10). Catalysed by pyrimidine/purine-5'-nucleotide nucleosidase: ppnN.
* Uridine => UMP. GTP + Uridine <=> GDP + UMP (R00968, EC 2.7.1.48). Catalysed by uridine kinase: udk.
* Uridine <=> Uracil. Uridine + Orthophosphate <=> Uracil + alpha-D-Ribose 1-phosphate (R01876, EC 2.4.2.3). Catalysed by uridine phosphorylase: udp (CEDIAZO_02951).
* CMP => Cytidine. CMP + H2O <=> Cytidine + Orthophosphate (R00511, EC 3.1.3.5). Catalysed by 5'/3'-nucleotidase: surE.
* Cytidine => CMP. ATP + Cytidine <=> ADP + CMP (R00513, EC 2.7.1.48). Catalysed by uridine kinase: udk.
* CMP <=> CDP. ATP + CMP <=> ADP + CDP (R00512, EC 2.7.4.25). Catalysed by CMP/dCMP kinase: cmk (CEDIAZO_02326).
* Cytidine => CMP. GTP + Cytidine <=> GDP + CMP (R00517, EC 2.7.1.48). Catalysed by uridine kinase: udk.
* Cytidine => Uridine. Cytidine + H2O <=> Uridine + Ammonia (R01878, EC 3.5.4.5). Catalysed by cytidine deaminase: cdd (CEDIAZO_01841).
* dUMP => dUDP. ATP + dUMP <=> ADP + dUDP (R02098, EC 2.7.4.9). Catalysed by dTMP kinase: tmk.
* dUMP => Deoxyuridine. dUMP + H2O <=> Deoxyuridine + Orthophosphate (R02102, EC 3.1.3.5, 3.1.3.89). Catalysed by 5'/3'-nucleotidase: surE; 5'-deoxynucleotidase: yfbR.
* Deoxyuridine => dUMP. ATP + Deoxyuridine <=> ADP + dUMP (R02099, EC 2.7.1.21). Catalysed by thymidine kinase: tdk (CEDIAZO_02315).
* dCMP => Deoxycytidine. dCMP + H2O <=> Deoxycytidine + Orthophosphate (R01664, EC 3.1.3.5, 3.1.3.89). Catalysed by 5'/3'-nucleotidase: surE; 5'-deoxynucleotidase: yfbR.
* dCMP <=> dCDP. ATP + dCMP <=> ADP + dCDP (R01665, EC 2.7.4.25). Catalysed by CMP/dCMP kinase: cmk.
* Deoxycytidine => Deoxyuridine. Deoxycytidine + H2O <=> Deoxyuridine + Ammonia (R02485, EC 3.5.4.5). Catalysed by cytidine deaminase: cdd.
* dCTP => dUTP. dCTP + H2O <=> dUTP + Ammonia (R02325, EC 3.5.4.13). Catalysed by dCTP deaminase: dcd (CEDIAZO_01820).
* dTMP => Thymidine. dTMP + H2O <=> Thymidine + Orthophosphate (R01569, EC 3.1.3.5, 3.1.3.89). Catalysed by 5'/3'-nucleotidase: surE; 5'-deoxynucleotidase: yfbR.
* Thymidine => dTMP. ATP + Thymidine <=> ADP + dTMP (R01567, EC 2.7.1.21). Catalysed by thymidine kinase: tdk.
* dTMP => Thymine. dTMP + H2O <=> Thymine + 2-Deoxy-D-ribose 1-phosphate (R12956, EC 3.2.2.10). Catalysed by pyrimidine/purine-5'-nucleotide nucleosidase: ppnN.
* Thymidine <=> Thymine. Thymidine + Orthophosphate <=> Thymine + 2-Deoxy-D-ribose 1-phosphate (R01570, EC 2.4.2.4). Catalysed by thymidine phosphorylase: deoA (CEDIAZO_01033).
* dTTP => dTMP. dTTP + H2O <=> dTMP + Diphosphate (R11323, EC 3.6.1.9, 3.6.1.-). Catalysed by nucleoside triphosphate diphosphatase: mazG (CEDIAZO_01105); nucleoside triphosphate pyrophosphatase: yhdE (CEDIAZO_00700).
* Adenosine <=> Adenine. Adenosine + Orthophosphate <=> Adenine + alpha-D-Ribose 1-phosphate (R01561, EC 2.4.2.1). Catalysed by purine-nucleoside phosphorylase: deoD, deoD3; purine-nucleoside/S-methyl-5'-thioadenosine phosphorylase / adenosine deaminase: yfiH.
* Xanthine => Xanthosine 5'-phosphate. Xanthosine 5'-phosphate + Diphosphate <=> Xanthine + 5-Phospho-alpha-D-ribose 1-diphosphate (R02142, EC 2.4.2.22, 2.4.2.8). Catalysed by hypoxanthine phosphoribosyltransferase: hpt_1, hpt_2; xanthine phosphoribosyltransferase: gpt.
* Xanthosine 5'-phosphate => Xanthosine. Xanthosine 5'-phosphate + H2O <=> Xanthosine + Orthophosphate (R02719, EC 3.1.3.5). Catalysed by 5'/3'-nucleotidase: surE.
* Xanthosine <=> Xanthine. Xanthosine + Orthophosphate <=> Xanthine + alpha-D-Ribose 1-phosphate (R02297, EC 2.4.2.1). Catalysed by purine-nucleoside phosphorylase: deoD, deoD3.
* ATP => AMP. ATP + H2O <=> AMP + Diphosphate (R00087, EC 3.6.1.9). Catalysed by nucleoside triphosphate diphosphatase: mazG.
* ATP => dATP. ATP + Formate <=> dATP + CO2 + H2O (R11634, EC 1.1.98.6). Catalysed by ribonucleoside-triphosphate reductase (formate): nrdD (CEDIAZO_02024).
* GTP => GMP. GTP + H2O <=> GMP + Diphosphate (R00426, EC 3.6.1.9). Catalysed by nucleoside triphosphate diphosphatase: mazG.
* GTP => dGTP. GTP + Formate <=> dGTP + CO2 + H2O (R11633, EC 1.1.98.6). Catalysed by ribonucleoside-triphosphate reductase (formate): nrdD.
* UTP => UMP. UTP + H2O <=> UMP + Diphosphate (R00662, EC 3.6.1.9, 3.6.1.-). Catalysed by nucleoside triphosphate diphosphatase: mazG; nucleoside triphosphate pyrophosphatase: yhdE.
* UTP => dUTP. UTP + Formate <=> dUTP + CO2 + H2O (R11635, EC 1.1.98.6). Catalysed by ribonucleoside-triphosphate reductase (formate): nrdD.
* CTP => CMP. CTP + H2O <=> CMP + Diphosphate (R00515, EC 3.6.1.9, 3.6.1.-). Catalysed by nucleoside triphosphate diphosphatase: mazG; nucleoside triphosphate pyrophosphatase: yhdE.
* CTP => dCTP. CTP + Formate <=> dCTP + CO2 + H2O (R11636, EC 1.1.98.6). Catalysed by ribonucleoside-triphosphate reductase (formate): nrdD.
* XTP => Xanthosine 5'-phosphate. XTP + H2O <=> Xanthosine 5'-phosphate + Diphosphate (R02720, EC 3.6.1.66). Catalysed by XTP/dITP diphosphohydrolase: rdgB (CEDIAZO_01160).
* dIDP <=> dITP. ATP + dIDP <=> ADP + dITP (R03530, EC 2.7.4.6). Catalysed by nucleoside-diphosphate kinase: ndk.
* dITP => 2'-Deoxyinosine 5'-phosphate. dITP + H2O <=> 2'-Deoxyinosine 5'-phosphate + Diphosphate (R03531, EC 3.6.1.66). Catalysed by XTP/dITP diphosphohydrolase: rdgB.
* 2'-Deoxyinosine 5'-phosphate => Deoxyinosine. 2'-Deoxyinosine 5'-phosphate + H2O <=> Deoxyinosine + Orthophosphate (R12958, EC 3.1.3.5, 3.1.3.89). Catalysed by 5'/3'-nucleotidase: surE; 5'-deoxynucleotidase: yfbR.
* Deoxyinosine <=> Hypoxanthine. Deoxyinosine + Orthophosphate <=> Hypoxanthine + 2-Deoxy-D-ribose 1-phosphate (R02748, EC 2.4.2.1). Catalysed by purine-nucleoside phosphorylase: deoD, deoD3.
* IDP <=> ITP. ATP + IDP <=> ADP + ITP (R00722, EC 2.7.4.6). Catalysed by nucleoside-diphosphate kinase: ndk.
* dAMP <=> dADP. ATP + dAMP <=> ADP + dADP (R01547, EC 2.7.4.3). Catalysed by adenylate kinase: adk.
* dAMP => Deoxyadenosine. dAMP + H2O <=> Deoxyadenosine + Orthophosphate (R02088, EC 3.1.3.5, 3.1.3.89). Catalysed by 5'/3'-nucleotidase: surE; 5'-deoxynucleotidase: yfbR.
* Deoxyadenosine => Deoxyinosine. Deoxyadenosine + H2O <=> Deoxyinosine + Ammonia (R02556, EC 3.5.4.4). Catalysed by adenosine deaminase: add.
* Deoxyadenosine <=> Adenine. Deoxyadenosine + Orthophosphate <=> Adenine + 2-Deoxy-D-ribose 1-phosphate (R02557, EC 2.4.2.1). Catalysed by purine-nucleoside phosphorylase: deoD, deoD3.

## Modules complete in this genome
* Adenine ribonucleotide biosynthesis, IMP => ADP,ATP (M00049)
* Guanine ribonucleotide biosynthesis, IMP => GDP,GTP (M00050)
* Pyrimidine ribonucleotide biosynthesis, UMP => UDP/UTP,CDP/CTP (M00052)
* Deoxyribonucleotide biosynthesis, ADP/GDP/CDP/UDP => dATP/dGTP/dCTP/dUTP (M00053)
* Pyrimidine deoxyribonucleotide biosynthesis, UDP => dTTP (M00938)
